Mycobacterium_tuberculosis_SEED_model (slillington/Mtb_inhibition): Phenylalanine metabolism
Organism: Mycobacterium tuberculosis
3 reactions and 8 genes.
The model file names no subsystems; reactions are grouped by the subsystem or pathway that their identifiers have in BiGG, VMH, KEGG or MetaCyc, so a group may be only a fragment of its pathway.

- NAD + CoA + Acetaldehyde <=> NADH + Acetyl-CoA + H+ in the cytosol_0. acetaldehyde:NAD+ oxidoreductase (CoA-acetylating) (EC 1.2.1.10), encoded by BKU49_RS18525 or WP_009938696.1.
- Pyruvate + Acetaldehyde <=> 4-Hydroxy-2-oxovalerate in the cytosol_0. 4 hydroxy 2 oxopentanoate pyruvate lyase acetaldehyde forming (EC 4.1.3.39), encoded by (WP_003419250.1 or BKU49_RS18520) or (WP_003419250.1 or BKU49_RS18520).
- 2-Oxoglutarate + L-Phenylalanine <=> L-Glutamate + Phenylpyruvate in the cytosol_0. L-Phenylalanine:2-oxoglutarate aminotransferase (EC 2.6.1.1, 2.6.1.5, 2.6.1.57), encoded by (WP_003899686.1 or BKU49_RS19785 or BKU49_RS08350 or WP_003407947.1) and unknown gene.